One subsystem of AGORA2 Escherichia coli KTE184, a genome-scale metabolic model of Escherichia coli KTE184, version 2.01: 35 reactions and 41 genes.

reaction | equation | compartment | EC | gene rule | PMID
2-Aryl-2-methylmalonate carboxy-lyase | 2-Aryl-2-methylmalonate + H+ <-> 2-Arylpropionate + CO2 | cytosol | - | WP_001283499.1 or A13E_RS04645 | -
alcophosphamide:NAD+ oxidoreductase | Aldophosphamide + H+ + NADH <-> Alcophosphamide + NAD+ | cytosol | - | WP_000855625.1 or A13E_RS19415 or A13E_RS20890 or A13E_RS09495 or A13E_RS15065 or A13E_RS10505 or WP_001593906.1 or A13E_RS17460 or WP_000737352.1 | -
2-carboxybenzaldehyde dehydrogenase | H2O + NAD+ + o-Formylbenzoic acid <-> 2 H+ + NADH + Phthalate | cytosol | - | A13E_RS21675 or WP_001289165.1 or WP_000799956.1 | -
Cyclohexylamine:oxygen oxidoreductase (deaminating) | Cyclohexylamine + H2O + O2 -> Cyclohexanone + Hydrogen peroxide + Ammonium | cytosol | - | A13E_RS03680 or WP_001094498.1 | -
(1-Hydroxycyclohexan-1-yl)acetyl-CoA cyclohexanone-lyase | (1-Hydroxycyclohexan-1-yl)acetyl-CoA <-> Acetyl-CoA + Cyclohexanone + H+ | cytosol | - | A13E_RS14935 or WP_001013499.1 | -
cis-3-Chloro-2-propene-1-ol:NAD+ oxidoreductase | cis-3-Chloro-2-propene-1-ol + NAD+ <-> cis-3-Chloroallyl aldehyde + H+ + NADH | cytosol | - | A13E_RS17460 or A13E_RS10505 or A13E_RS20890 or A13E_RS15065 or A13E_RS09495 or WP_001593906.1 or WP_000737352.1 or WP_000855625.1 or A13E_RS19415 | -
Cephalosporin-C acetylhdrolase | Cephalosporin C + H2O <-> Acetate + Deacetylcephalosporin C + H+ | cytosol | - | WP_001307486.1 | -
Malonyl-CoA:3,4-dichloroaniline N-malonyltransferase | 3,4-Dichloroaniline + Malonyl-CoA <-> N-(3,4-Dichlorophenyl)-malonamate + CoA | cytosol | - | A13E_RS09570 or WP_000187899.1 | -
Dichloromethane chloride-lyase (chloride-hydrolysing) | Dichloromethane + H2O <-> 2 Hydrochloric Acid + formaldehyde | cytosol | - | A13E_RS01040 or WP_001593830.1 or A13E_RS19770 | -
formaldehyde:NAD+ oxidoreductase (mycothiol-formylating) | formaldehyde + Mycothiol + NAD+ <-> H+ + NADH + S-Formylmycothiol | cytosol | - | A13E_RS21675 or WP_001289165.1 or WP_000799956.1 | -
5,6-dihydro-5-fluorouracil amidohydrolase | 5,6-Dihydro-5-fluorouracil + H2O <-> alpha-Fluoro-beta-ureidopropionic acid + H+ | cytosol | - | A13E_RS18035 | -
5-deoxy-5-fluorocytidine aminohydrolase | 5-Deoxy-5-fluorocytidine + H2O + H+ <-> 5-Deoxy-5-fluorouridine + Ammonium | cytosol | - | A13E_RS14095 | -
N-Formimino-L-aspartate iminohydrolase | H2O + N-Formimino-L-aspartate <-> N-Formyl-L-aspartate + Ammonium | cytosol | - | A13E_RS14160 | -
ATP:5-fluorodeoxyuridine 5-phosphotransferase | 5-Fluorodeoxyuridine + ATP <-> 5-Fluorodeoxyuridine monophosphate + ADP | cytosol | - | WP_001173673.1 | -
ATP:5-fluorouridine 5-phosphotransferase | 5-Fluorouridine + ATP <-> 5-Fluorouridine monophosphate + ADP | cytosol | - | WP_001593640.1 or A13E_RS02735 | -
5-fluorouridine monophosphate:diphosphate phospho-alpha-D-ribosyl-transferase | 5-Fluorouracil + H+ + 5-Phospho-alpha-D-ribose 1-diphosphate <-> 5-Fluorouridine monophosphate + Diphosphate | cytosol | - | A13E_RS05130 or WP_000334220.1 | -
ATP:guanidinoethyyl-methyl-phosphate phosphotransferase | ATP + Guanidinoethyl methyl phosphate <-> ADP + H+ + N-Phosphoguanidinoethyl methyl phosphate | cytosol | - | WP_000529576.1 or A13E_RS04050 | -
4-Hydroxybenzoylformate carboxy-lyase | 4-Hydroxybenzoylformate + H+ <-> 4-Hydroxybenzaldehyde (iJN746) + CO2 | cytosol | - | A13E_RS07995 | -
Trichloroethanol:NAD+ Oxidoreductase | Chloral Hydrate + H+ + NADH -> Trichloroethanol + H2O + NAD+ | cytosol | 1.1.1.1 | WP_000855625.1 or A13E_RS19415 or A13E_RS15065 or A13E_RS20890 or A13E_RS10505 or A13E_RS09495 or WP_001593906.1 or A13E_RS17460 or WP_000737352.1 | -
4-Hydroxymethylsalicylaldehyde: NAD+ Oxidoreductase | 2-Hydroxy-4-hydroxymethyl-benzaldehyde + H2O + NAD+ <-> 4-Hydroxymethylsalicylate + 2 H+ + NADH | cytosol | - | WP_000799956.1 or WP_001289165.1 or A13E_RS21675 | -
1-Hydroxy-2-naphthaldehyde: NAD+ Oxidoreductase | 1-Hydroxy-2-naphthaldehyde + H2O + NAD+ <-> 1-Hydroxy-2-naphthoate + 2 H+ + NADH | cytosol | - | WP_000799956.1 or WP_001289165.1 or A13E_RS21675 | -
2-hydroxy-6-oxocyclohexane-1-carbonyl-CoA hydrolase (decyclizing) | 6-Oxo-2-hydroxycyclohexane-1-carboxyl-CoA + H2O <-> 3-Hydroxypimelyl-CoA + H+ | cytosol | - | A13E_RS05840 or A13E_RS14920 | -
4-hydroxy-5-phenyltetrahydro-1,3-oxazin-2-one:NAD+ oxidoreductase | 4-Hydroxy-5-phenyltetrahydro-1,3-oxazin-2-one + NAD+ <-> 5-Phenyl-1,3-oxazinane-2,4-dione + H+ + NADH | cytosol | - | A13E_RS19415 or WP_000855625.1 or WP_000737352.1 or A13E_RS17460 or A13E_RS20890 or A13E_RS15065 or A13E_RS10505 or A13E_RS09495 or WP_001593906.1 | -
3-Isopropylbut-3-enoyl-CoA thioesterase | 3-Isopropylbut-3-enoyl-CoA + H2O <-> 3-Isopropylbut-3-enoic acid + CoA + 2 H+ | cytosol | - | A13E_RS05840 or A13E_RS14920 | -
2-Ketocyclohexane-1-carboxyl-CoA Hydrolase | 2-Oxocyclohexane-1-carbonyl-CoA + H2O <-> 2 H+ + Pimeloyl-CoA | cytosol | - | A13E_RS05840 or A13E_RS14920 | -
ATP:5-methyldeoxycytidine-5-phosphate phosphotransferase | ATP + Deoxy-5-methylcytidylate <-> 5-Methyldeoxycytidine diphosphate + ADP | cytosol | - | WP_000224573.1 | -
3-Methylsalicylaldehyde: NAD+ Oxidoreductase | H2O + 2-Hydroxy-3-methylbenzaldehyde + NAD+ <-> 3-Methylsalicylate + 2 H+ + NADH | cytosol | - | A13E_RS21675 or WP_001289165.1 or WP_000799956.1 | -
1-Naphthaldehyde: NAD+ Oxidoreductase | 1-Naphthaldehyde + H2O + NAD+ <-> alpha-Naphthoic acid + 2 H+ + NADH | cytosol | - | WP_001289165.1 or WP_000799956.1 or A13E_RS21675 | -
2-Naphthaldehyde: NAD+ Oxidoreductase | 2-Naphthaldehyde + H2O + NAD+ <-> beta-Naphthoic acid + 2 H+ + NADH | cytosol | - | A13E_RS21675 or WP_001289165.1 or WP_000799956.1 | -
Penicillin hydrolase | H2O + Penicillin <-> H+ + Penicilloic acid | cytosol | - | A13E_RS18035 | -
Penicillin G Hydrolase | H2O + Penicillin G -> Benzylpenicilloic acid + H+ | cytosol | - | A13E_RS18035 | -
2-phenyl-1,3-propanediol monocarbamate:NAD+ oxidoreductase | 2-Phenyl-1,3-propanediol monocarbamate + NAD+ <-> 3-Carbamoyl-2-phenylpropionaldehyde + H+ + NADH | cytosol | - | WP_000855625.1 or A13E_RS19415 or A13E_RS17460 or WP_001593906.1 or A13E_RS15065 or A13E_RS09495 or A13E_RS20890 or A13E_RS10505 or WP_000737352.1 | -
trans-3-Chloro-2-propene-1-ol:NAD+ oxidoreductase | NAD+ + trans-3-Chloro-2-propene-1-ol <-> H+ + NADH + trans-3-Chloroallyl aldehyde | cytosol | - | A13E_RS17460 or A13E_RS20890 or A13E_RS15065 or A13E_RS10505 or A13E_RS09495 or WP_001593906.1 or WP_000737352.1 or WP_000855625.1 or A13E_RS19415 | -
6-thioinosine 5-monophosphate:NAD+ oxidoreductase | 6-Thioinosine 5-monophosphate + H2O + NAD+ <-> 6-Thioxanthine 5-monophosphate + H+ + NADH | cytosol | - | WP_001299507.1 | -
ATP:viomycin O-phosphotransferase | ATP + Viomycin <-> ADP + H+ + O-Phosphoviomycin | cytosol | - | WP_000002907.1 or A13E_RS18565 | -

Genes: WP_001283499.1, A13E_RS04645, WP_000855625.1, A13E_RS19415, A13E_RS20890, A13E_RS09495, A13E_RS15065, A13E_RS10505, WP_001593906.1, A13E_RS17460, WP_000737352.1, A13E_RS21675, WP_001289165.1, WP_000799956.1, A13E_RS03680, WP_001094498.1, WP_001307486.1, A13E_RS09570, WP_000187899.1, A13E_RS01040, WP_001593830.1, A13E_RS19770, A13E_RS18035, A13E_RS14095, A13E_RS14160, WP_001173673.1, WP_001593640.1, A13E_RS02735, A13E_RS05130, WP_000334220.1, WP_000529576.1, A13E_RS04050, A13E_RS07995, A13E_RS14935, WP_001013499.1, A13E_RS05840, A13E_RS14920, WP_000224573.1, WP_001299507.1, WP_000002907.1, A13E_RS18565

Subsystem: Xenobiotics metabolism